One subsystem of AGORA2 Streptococcus agalactiae BSU252, a genome-scale metabolic model of Streptococcus agalactiae BSU252, version 2.01: 18 reactions and 3 genes.

reaction | equation | compartment | EC | gene rule | PMID
Hydrolysis of L-alanyl-L-aspartate | L-alanyl-L-aspartate + H2O <=> L-alanine + L-aspartate | cytosol | 3.4.11.23 | (SAG0092_RS116980 or QOR44_RS04050) or SAG0092_RS115910 | -
Hydrolysis of L-alanyl-L-glutamine | L-alanyl-L-glutamine + H2O <=> L-alanine + L-glutamine | cytosol | 3.4.11.23 | (SAG0092_RS116980 or QOR44_RS04050) or SAG0092_RS115910 | -
Hydrolysis of L-alanyl-L-glutamate | L-alanyl-L-glutamate + H2O <=> L-alanine + L-glutamate | cytosol | 3.4.11.23 | (QOR44_RS04050 or SAG0092_RS116980) or SAG0092_RS115910 | -
Hydrolysis of L-alanylglycine | L-alanylglycine + H2O <=> L-alanine + Glycine | cytosol | 3.4.11.23 | (SAG0092_RS116980 or QOR44_RS04050) or SAG0092_RS115910 | -
Hydrolysis of L-alanyl-L-histidine | L-alanyl-L-histidine + H2O <=> L-alanine + L-histidine | cytosol | 3.4.11.23 | (SAG0092_RS116980 or QOR44_RS04050) or SAG0092_RS115910 | -
Hydrolysis of L-alanyl-L-leucine | L-alanyl-L-leucine + H2O <=> L-alanine + L-leucine | cytosol | 3.4.11.23 | (QOR44_RS04050 or SAG0092_RS116980) or SAG0092_RS115910 | -
Hydrolysis of L-alanyl-L-threonine | L-alanyl-L-threonine + H2O <=> L-alanine + L-threonine | cytosol | 3.4.11.23 | (SAG0092_RS116980 or QOR44_RS04050) or SAG0092_RS115910 | -
Hydrolysis of L-methionyl-L-alanine | H2O + L-methionyl-L-alanine <=> L-alanine + L-methionine | cytosol | 3.4.11.23 | (QOR44_RS04050 or SAG0092_RS116980) or SAG0092_RS115910 | -
Hydrolysis of Glycyl-L-methionine | Glycyl-L-methionine + H2O <=> Glycine + L-methionine | cytosol | 3.4.11.23 | (SAG0092_RS116980 or QOR44_RS04050) or SAG0092_RS115910 | -
Hydrolysis of Glycyl-L-asparagine | Glycyl-L-asparagine + H2O <=> L-asparagine + Glycine | cytosol | 3.4.11.23 | (SAG0092_RS116980 or QOR44_RS04050) or SAG0092_RS115910 | -
Hydrolysis of Glycyl-L-aspartate | Glycyl-L-aspartate + H2O <=> L-aspartate + Glycine | cytosol | 3.4.11.23 | (SAG0092_RS116980 or QOR44_RS04050) or SAG0092_RS115910 | -
Hydrolysis of Glycyl-L-glutamine | Glycyl-L-glutamine + H2O <=> L-glutamine + Glycine | cytosol | 3.4.11.23 | (QOR44_RS04050 or SAG0092_RS116980) or SAG0092_RS115910 | -
Hydrolysis of Glycyl-L-glutamate | Glycyl-L-glutamate + H2O <=> L-glutamate + Glycine | cytosol | 3.4.11.23 | (QOR44_RS04050 or SAG0092_RS116980) or SAG0092_RS115910 | -
Hydrolysis of Glycylleucine | Glycylleucine + H2O <=> Glycine + L-leucine | cytosol | 3.4.11.2 | (QOR44_RS04050 or SAG0092_RS116980) or SAG0092_RS115910 | -
Hydrolysis of Glycylphenylalanine | Glycylphenylalanine + H2O <=> Glycine + L-phenylalanine | cytosol | 3.4.11.2 | (SAG0092_RS116980 or QOR44_RS04050) or SAG0092_RS115910 | -
Hydrolysis of Prolylglycine | Glycylproline + H2O <=> Glycine + L-proline | cytosol | 3.4.13.18 | (QOR44_RS04050 or SAG0092_RS116980) or SAG0092_RS115910 | -
Hydrolysis of Glycyl-L-tyrosine | Glycyl-L-tyrosine + H2O <=> Glycine + L-tyrosine | cytosol | 3.4.11.23 | (QOR44_RS04050 or SAG0092_RS116980) or SAG0092_RS115910 | -
Gly-Cys aminopeptidase | Gly-Cys + H2O => L-cysteine + Glycine | cytosol | - | (SAG0092_RS116980 or QOR44_RS04050) or SAG0092_RS115910 | -

Subsystem: Peptide metabolism